Path2Models BMID000000142434: D-Alanine metabolism
Organism: Propionibacterium acnes HL096PA1
2 reactions and 3 genes.
The model assigns no subsystems; reactions are grouped by the KEGG pathway of their KEGG reaction, so a group may be only a fragment of its pathway. Arrows are two-way because the pipeline did not curate directions.

1. D-alanine:D-alanine ligase (ADP-forming) (MNXR614_i), EC 6.3.2.4
   H(+) + D-alanyl-D-alanine + ADP + phosphate <=> 2 D-alanine zwitterion + ATP  (intracellular)
   Genes: PAGK_0821 or PAGK_2246

2. alanine racemase (MNXR626_i), EC 5.1.1.1
   D-alanine zwitterion <=> L-alanine zwitterion  (intracellular)
   Genes: PAGK_2194

Genes: PAGK_0821, PAGK_2246, PAGK_2194